Weissella_confusa_MAG_01_testmultiplegenomes (TheMEMOLab/SalmonMicrobialGenomeAtlas_SMGA): Transport, extracellular (part 2 of 2)
Organism: Weissella confusa
148 reactions and 79 genes.

73. Glycyl-L-proline transport via ABC system (GLYPROabc)
   ATP [cytosol] + Glycylproline [extracellular space] + Water [cytosol] → ADP [cytosol] + Glycylproline [cytosol] + proton [cytosol] + hydrogenphosphate [cytosol]
   Genes: Weissella_confusa_MAG_01__testmultiplegenomes.RAST.CDS.670 or (Weissella_confusa_MAG_01__testmultiplegenomes.RAST.CDS.235 or Weissella_confusa_MAG_01__testmultiplegenomes.RAST.CDS.979)

74. Glycyl-L-tyrosine transport via ABC system (GLYTYRabc)
   ATP [cytosol] + Glycyl-L-tyrosine [extracellular space] + Water [cytosol] → ADP [cytosol] + Glycyl-L-tyrosine [cytosol] + proton [cytosol] + hydrogenphosphate [cytosol]
   Genes: Weissella_confusa_MAG_01__testmultiplegenomes.RAST.CDS.670 or (Weissella_confusa_MAG_01__testmultiplegenomes.RAST.CDS.979 or Weissella_confusa_MAG_01__testmultiplegenomes.RAST.CDS.235)

75. Glycine Reversible Transport via Proton Symport (GLYt2r)
   Glycine [extracellular space] + proton [extracellular space] ⇌ Glycine [cytosol] + proton [cytosol]
   Genes: Weissella_confusa_MAG_01__testmultiplegenomes.RAST.CDS.974 or Weissella_confusa_MAG_01__testmultiplegenomes.RAST.CDS.405 or Weissella_confusa_MAG_01__testmultiplegenomes.RAST.CDS.116

76. H2O Transport via Diffusion (H2Ot)
   Water [extracellular space] ⇌ Water [cytosol]
   Genes: Weissella_confusa_MAG_01__testmultiplegenomes.RAST.CDS.1276

77. hydrogen transport (H2td)
   Hydrogen [cytosol] ⇌ Hydrogen [extracellular space]

78. Fatty Acid Transport via Diffusion (HDCAtr)
   Hexadecanoate (n-C16:0) [extracellular space] ⇌ Hexadecanoate (n-C16:0) [cytosol]

79. Fatty Acid Transport via Diffusion (HDCEAtr)
   Hexadecenoate (n-C16:1) [extracellular space] ⇌ Hexadecenoate (n-C16:1) [cytosol]

80. Heme transport via ABC system (HEMEti), EC 3.6.3.41
   ATP [cytosol] + Water [cytosol] + Protoheme [extracellular space] → ADP [cytosol] + proton [cytosol] + Protoheme [cytosol] + hydrogenphosphate [cytosol]

81. Mercury (Hg+2) ABC transporter (HG2abc)
   ATP [cytosol] + Water [cytosol] + Hg2+ [cytosol] → ADP [cytosol] + proton [cytosol] + Hg2+ [extracellular space] + hydrogenphosphate [cytosol]
   Genes: Weissella_confusa_MAG_01__testmultiplegenomes.RAST.CDS.306

82. L-histidine reversible transport via proton symport (HISt2r)
   proton [extracellular space] + L-histidine [extracellular space] ⇌ proton [cytosol] + L-histidine [cytosol]

83. L-isoleucine reversible transport via proton symport (ILEt2r)
   proton [extracellular space] + L-isoleucine [extracellular space] ⇌ proton [cytosol] + L-isoleucine [cytosol]

84. L-leucine reversible transport via proton symport (LEUt2r)
   proton [extracellular space] + L-leucine [extracellular space] ⇌ proton [cytosol] + L-leucine [cytosol]

85. L-lysine transport out via proton antiport reversible (LYSt3r)
   proton [extracellular space] + L-lysine [cytosol] ⇌ proton [cytosol] + L-lysine [extracellular space]

86. L-Lactate Reversible Transport via Proton Symport (L_LACt2r)
   proton [extracellular space] + L-lactate [extracellular space] ⇌ proton [cytosol] + L-lactate [cytosol]
   Genes: Weissella_confusa_MAG_01__testmultiplegenomes.RAST.CDS.1179 or Weissella_confusa_MAG_01__testmultiplegenomes.RAST.CDS.1139

87. maltose transport via PEP:Pyr PTS (MALTpts)
   Maltose [extracellular space] + Phosphoenolpyruvate [cytosol] → Maltose 6-phosphate [cytosol] + Pyruvate [cytosol]
   Genes: Weissella_confusa_MAG_01__testmultiplegenomes.RAST.CDS.300

88. D-mannose transport via PEP:Pyr PTS (MANpts)
   D-Mannose [extracellular space] + Phosphoenolpyruvate [cytosol] → D-Mannose 6-phosphate [cytosol] + Pyruvate [cytosol]
   Genes: Weissella_confusa_MAG_01__testmultiplegenomes.RAST.CDS.300 or Weissella_confusa_MAG_01__testmultiplegenomes.RAST.CDS.931 or Weissella_confusa_MAG_01__testmultiplegenomes.RAST.CDS.931 or Weissella_confusa_MAG_01__testmultiplegenomes.RAST.CDS.930

89. Methanol Diffusion (MEOHt2)
   methanol [extracellular space] ⇌ methanol [cytosol]

90. L-methionyl-L-alanine transport via ABC system (METALAabc)
   ATP [cytosol] + Water [cytosol] + L-methionyl-L-alanine [extracellular space] → ADP [cytosol] + proton [cytosol] + L-methionyl-L-alanine [cytosol] + hydrogenphosphate [cytosol]
   Genes: Weissella_confusa_MAG_01__testmultiplegenomes.RAST.CDS.670 or (Weissella_confusa_MAG_01__testmultiplegenomes.RAST.CDS.979 or Weissella_confusa_MAG_01__testmultiplegenomes.RAST.CDS.235)

91. D-methionine transport via ABC system (METDabc)
   ATP [cytosol] + Water [cytosol] + D-Methionine [extracellular space] → ADP [cytosol] + proton [cytosol] + D-Methionine [cytosol] + hydrogenphosphate [cytosol]
   Genes: (Weissella_confusa_MAG_01__testmultiplegenomes.RAST.CDS.1146 or Weissella_confusa_MAG_01__testmultiplegenomes.RAST.CDS.617 or Weissella_confusa_MAG_01__testmultiplegenomes.RAST.CDS.1298 or Weissella_confusa_MAG_01__testmultiplegenomes.RAST.CDS.1151) and Weissella_confusa_MAG_01__testmultiplegenomes.RAST.CDS.1148

92. L-methionine S-oxide transport via ABC system (METSOX1abc)
   ATP [cytosol] + Water [cytosol] + L-Methionine Sulfoxide [extracellular space] → ADP [cytosol] + proton [cytosol] + L-Methionine Sulfoxide [cytosol] + hydrogenphosphate [cytosol]
   Genes: (Weissella_confusa_MAG_01__testmultiplegenomes.RAST.CDS.1146 or Weissella_confusa_MAG_01__testmultiplegenomes.RAST.CDS.617 or Weissella_confusa_MAG_01__testmultiplegenomes.RAST.CDS.1298 or Weissella_confusa_MAG_01__testmultiplegenomes.RAST.CDS.1151) and Weissella_confusa_MAG_01__testmultiplegenomes.RAST.CDS.1148

93. L-methionine R-oxide transport via ABC system (METSOX2abc)
   ATP [cytosol] + Water [cytosol] + L-methionine-R-sulfoxide [extracellular space] → ADP [cytosol] + proton [cytosol] + L-methionine-R-sulfoxide [cytosol] + hydrogenphosphate [cytosol]
   Genes: Weissella_confusa_MAG_01__testmultiplegenomes.RAST.CDS.1148 and (Weissella_confusa_MAG_01__testmultiplegenomes.RAST.CDS.1146 or Weissella_confusa_MAG_01__testmultiplegenomes.RAST.CDS.617 or Weissella_confusa_MAG_01__testmultiplegenomes.RAST.CDS.1151 or Weissella_confusa_MAG_01__testmultiplegenomes.RAST.CDS.1298)

94. L-methionine transport via ABC system (METabc)
   ATP [cytosol] + Water [cytosol] + L-methionine [extracellular space] → ADP [cytosol] + proton [cytosol] + L-methionine [cytosol] + hydrogenphosphate [cytosol]
   Genes: (Weissella_confusa_MAG_01__testmultiplegenomes.RAST.CDS.1148 and (Weissella_confusa_MAG_01__testmultiplegenomes.RAST.CDS.1146 or Weissella_confusa_MAG_01__testmultiplegenomes.RAST.CDS.617 or Weissella_confusa_MAG_01__testmultiplegenomes.RAST.CDS.1151 or Weissella_confusa_MAG_01__testmultiplegenomes.RAST.CDS.1298)) or Weissella_confusa_MAG_01__testmultiplegenomes.RAST.CDS.1147

95. L-methionine reversible transport via proton symport (METt2r)
   proton [extracellular space] + L-methionine [extracellular space] ⇌ proton [cytosol] + L-methionine [cytosol]

96. magnesium transport via ABC system (MG2abc), EC 3.6.3.2
   ATP [cytosol] + Water [cytosol] + magnesium [extracellular space] → ADP [cytosol] + proton [cytosol] + magnesium [cytosol] + hydrogenphosphate [cytosol]

97. Menaquinone Secretion/ Uptake (Menaquinone 8) (MK8t)
   Menaquinone 8 [cytosol] ⇌ Menaquinone 8 [extracellular space]

98. mannitol transport via PEP:Pyr PTS (MNLpts)
   D-Mannitol [extracellular space] + Phosphoenolpyruvate [cytosol] → D-Mannitol 1-phosphate [cytosol] + Pyruvate [cytosol]
   Genes: Weissella_confusa_MAG_01__testmultiplegenomes.RAST.CDS.300

99. manganese transport via ABC system (MNabc), EC 3.6.3.35
   ATP [cytosol] + Water [cytosol] + Mn2+ [extracellular space] → ADP [cytosol] + proton [cytosol] + Mn2+ [cytosol] + hydrogenphosphate [cytosol]
   Genes: Weissella_confusa_MAG_01__testmultiplegenomes.RAST.CDS.103 and (Weissella_confusa_MAG_01__testmultiplegenomes.RAST.CDS.840 or Weissella_confusa_MAG_01__testmultiplegenomes.RAST.CDS.104)

100. manganese transport in via proton symport (MNt2)
   proton [extracellular space] + Mn2+ [extracellular space] → proton [cytosol] + Mn2+ [cytosol]
   Genes: Weissella_confusa_MAG_01__testmultiplegenomes.RAST.CDS.20 or Weissella_confusa_MAG_01__testmultiplegenomes.RAST.CDS.138

101. Uptake of Nicotinic Acid (NACUP)
   Nicotinate [extracellular space] → Nicotinate [cytosol]

102. NADP transporter (NADPti)
   Nicotinamide adenine dinucleotide phosphate [extracellular space] → Nicotinamide adenine dinucleotide phosphate [cytosol]

103. Sodium Proton Antiporter (H:Na Is 1:1) (NAt3_1)
   proton [extracellular space] + Sodium [cytosol] ⇌ proton [cytosol] + Sodium [extracellular space]
   Genes: (Weissella_confusa_MAG_01__testmultiplegenomes.RAST.CDS.257 or Weissella_confusa_MAG_01__testmultiplegenomes.RAST.CDS.1214 or Weissella_confusa_MAG_01__testmultiplegenomes.RAST.CDS.259) or (Weissella_confusa_MAG_01__testmultiplegenomes.RAST.CDS.259 or Weissella_confusa_MAG_01__testmultiplegenomes.RAST.CDS.257 or Weissella_confusa_MAG_01__testmultiplegenomes.RAST.CDS.1214) or Weissella_confusa_MAG_01__testmultiplegenomes.RAST.CDS.817 or Weissella_confusa_MAG_01__testmultiplegenomes.RAST.CDS.540

104. Transport of Ammonium ion (NH4tb)
   Ammonium [extracellular space] ⇌ Ammonium [cytosol]

105. nickel transport via ABC system (NIabc), EC 3.6.3.24
   ATP [cytosol] + Water [cytosol] + nickel [extracellular space] → ADP [cytosol] + proton [cytosol] + nickel [cytosol] + hydrogenphosphate [cytosol]
   Genes: Weissella_confusa_MAG_01__testmultiplegenomes.RAST.CDS.673

106. O2 transport in via diffusion (O2t5i)
   O2 [extracellular space] → O2 [cytosol]

107. Lead (Pb+2) ABC transporter (PBt)
   ATP [cytosol] + Water [cytosol] + Lead [cytosol] → ADP [cytosol] + proton [cytosol] + Lead [extracellular space] + hydrogenphosphate [cytosol]
   Genes: Weissella_confusa_MAG_01__testmultiplegenomes.RAST.CDS.306

108. L-phenylalanine reversible transport via proton symport (PHEt2r)
   proton [extracellular space] + L-phenylalanine [extracellular space] ⇌ proton [cytosol] + L-phenylalanine [cytosol]

109. pimelate transport via diffusion, reversible (PIMEtr)
   Pimelate [extracellular space] ⇌ Pimelate [cytosol]

110. phosphate transport via ABC system (PIabc), EC 3.6.3.27
   ATP [cytosol] + Water [cytosol] + hydrogenphosphate [extracellular space] → ADP [cytosol] + proton [cytosol] + 2 hydrogenphosphate [cytosol]
   Genes: Weissella_confusa_MAG_01__testmultiplegenomes.RAST.CDS.23 or Weissella_confusa_MAG_01__testmultiplegenomes.RAST.CDS.87 or (Weissella_confusa_MAG_01__testmultiplegenomes.RAST.CDS.89 or Weissella_confusa_MAG_01__testmultiplegenomes.RAST.CDS.90) or (Weissella_confusa_MAG_01__testmultiplegenomes.RAST.CDS.184 or Weissella_confusa_MAG_01__testmultiplegenomes.RAST.CDS.174) or Weissella_confusa_MAG_01__testmultiplegenomes.RAST.CDS.88

111. Transport of Orthophosphate (PIt6b)
   proton [extracellular space] + hydrogenphosphate [extracellular space] ⇌ proton [cytosol] + hydrogenphosphate [cytosol]
   Genes: Weissella_confusa_MAG_01__testmultiplegenomes.RAST.CDS.31

112. Pantothenate transport via ECF transporter (PNTOabc)
   ATP [cytosol] + Water [cytosol] + (R)-Pantothenate [extracellular space] → ADP [cytosol] + proton [cytosol] + hydrogenphosphate [cytosol] + (R)-Pantothenate [cytosol]

113. Pantothenate reversible transport via proton symport (PNTOt2)
   proton [extracellular space] + (R)-Pantothenate [extracellular space] ⇌ proton [cytosol] + (R)-Pantothenate [cytosol]

114. Diphosphate export via proton symport (PPIt2e)
   proton [cytosol] + Diphosphate [cytosol] → proton [extracellular space] + Diphosphate [extracellular space]
   Genes: Weissella_confusa_MAG_01__testmultiplegenomes.RAST.CDS.31

115. L-proline transport via ABC system (PROabc)
   ATP [cytosol] + Water [cytosol] + L-proline [extracellular space] → ADP [cytosol] + proton [cytosol] + hydrogenphosphate [cytosol] + L-proline [cytosol]
   Genes: Weissella_confusa_MAG_01__testmultiplegenomes.RAST.CDS.327

116. L-Proline Reversible Transport via Proton Symport (PROt2r)
   proton [extracellular space] + L-proline [extracellular space] ⇌ proton [cytosol] + L-proline [cytosol]

117. Putrescine-ABC transport (PTRCabc), EC 3.6.3.31
   ATP [cytosol] + Water [cytosol] + Putrescine [extracellular space] → ADP [cytosol] + proton [cytosol] + hydrogenphosphate [cytosol] + Putrescine [cytosol]
   Genes: Weissella_confusa_MAG_01__testmultiplegenomes.RAST.CDS.534 or Weissella_confusa_MAG_01__testmultiplegenomes.RAST.CDS.649 or Weissella_confusa_MAG_01__testmultiplegenomes.RAST.CDS.532 or Weissella_confusa_MAG_01__testmultiplegenomes.RAST.CDS.533

118. putrescine transport in via proton symport (PTRCt2)
   proton [extracellular space] + Putrescine [extracellular space] → proton [cytosol] + Putrescine [cytosol]

119. Transport of Pyridoxal (PYDXtr)
   Pyridoxal [extracellular space] ⇌ Pyridoxal [cytosol]

120. Ubiquinone-8 uptake via ABC transporter (Q8abc)
   ATP [cytosol] + Water [cytosol] + Ubiquinone-8 [extracellular space] → ADP [cytosol] + proton [cytosol] + hydrogenphosphate [cytosol] + Ubiquinone-8 [cytosol]

121. riboflavin transport in via proton symport reversible (RIBFLVt2r)
   proton [extracellular space] + Riboflavin [extracellular space] ⇌ proton [cytosol] + Riboflavin [cytosol]

122. salicin transport via PEP:Pyr PTS (SALCpts)
   Phosphoenolpyruvate [cytosol] + Salicin [extracellular space] → Pyruvate [cytosol] + Salicin 6-phosphate [cytosol]
   Genes: Weissella_confusa_MAG_01__testmultiplegenomes.RAST.CDS.300 or Weissella_confusa_MAG_01__testmultiplegenomes.RAST.CDS.995 or Weissella_confusa_MAG_01__testmultiplegenomes.RAST.CDS.995

123. D sorbitol transport via PEPPyr PTS (SBTpts)
   Phosphoenolpyruvate [cytosol] + D-glucitol [extracellular space] → Pyruvate [cytosol] + D-Sorbitol 6-phosphate [cytosol]
   Genes: Weissella_confusa_MAG_01__testmultiplegenomes.RAST.CDS.300

124. L-serine reversible transport via proton symport (SERt2r)
   proton [extracellular space] + L-serine [extracellular space] ⇌ proton [cytosol] + L-serine [cytosol]
   Genes: Weissella_confusa_MAG_01__testmultiplegenomes.RAST.CDS.974 or Weissella_confusa_MAG_01__testmultiplegenomes.RAST.CDS.116 or Weissella_confusa_MAG_01__testmultiplegenomes.RAST.CDS.405

125. Siroheme transport via ABC system (SHEMEabc)
   ATP [cytosol] + Water [cytosol] + Siroheme [extracellular space] → ADP [cytosol] + proton [cytosol] + hydrogenphosphate [cytosol] + Siroheme [cytosol]

126. sulfate transport in via proton symport (SO4t2)
   proton [extracellular space] + sulfate [extracellular space] ⇌ proton [cytosol] + sulfate [cytosol]

127. sucrose transport via PEP:Pyr PTS (SUCpts)
   Phosphoenolpyruvate [cytosol] + Sucrose [extracellular space] → Pyruvate [cytosol] + Sucrose 6-phosphate [cytosol]
   Genes: Weissella_confusa_MAG_01__testmultiplegenomes.RAST.CDS.300

128. Thymidine Transport in via Sodium Symport (THMDt4)
   Sodium [extracellular space] + Thymidine [extracellular space] → Sodium [cytosol] + Thymidine [cytosol]

129. thiamine transport via ABC system (THMabc)
   ATP [cytosol] + Water [cytosol] + Thiamin [extracellular space] → ADP [cytosol] + proton [cytosol] + hydrogenphosphate [cytosol] + Thiamin [cytosol]
   Genes: Weissella_confusa_MAG_01__testmultiplegenomes.RAST.CDS.916 or Weissella_confusa_MAG_01__testmultiplegenomes.RAST.CDS.915

130. Thiamine Transport in via Proton Antiport (THMt3)
   proton [cytosol] + Thiamin [extracellular space] ⇌ proton [extracellular space] + Thiamin [cytosol]
   Genes: Weissella_confusa_MAG_01__testmultiplegenomes.RAST.CDS.924 or Weissella_confusa_MAG_01__testmultiplegenomes.RAST.CDS.113

131. L-threonine reversible transport via proton symport (THRt2r)
   proton [extracellular space] + L-threonine [extracellular space] ⇌ proton [cytosol] + L-threonine [cytosol]

132. trehalose transport via PEP:Pyr PTS (TREpts), EC 2.7.1.69
   Phosphoenolpyruvate [cytosol] + Trehalose [extracellular space] → Pyruvate [cytosol] + alpha,alpha-Trehalose 6-phosphate [cytosol]
   Genes: Weissella_confusa_MAG_01__testmultiplegenomes.RAST.CDS.300

133. L-tryptophan reversible transport via proton symport (TRPt2r)
   proton [extracellular space] + L-tryptophan [extracellular space] ⇌ proton [cytosol] + L-tryptophan [cytosol]

134. Tetradecanoate transport via proton symport (TTDCAt2)
   proton [extracellular space] + tetradecanoate (n-C14:0) [extracellular space] → proton [cytosol] + tetradecanoate (n-C14:0) [cytosol]

135. Tetradecanoate (Transport) (TTDCAtr)
   tetradecanoate (n-C14:0) [extracellular space] ⇌ tetradecanoate (n-C14:0) [cytosol]

136. L-tyrosine reversible transport via proton symport (TYRt2r)
   proton [extracellular space] + L-tyrosine [extracellular space] ⇌ proton [cytosol] + L-tyrosine [cytosol]

137. uracil transport in via proton symport reversible (URAt2r)
   proton [extracellular space] + uracil [extracellular space] ⇌ proton [cytosol] + uracil [cytosol]
   Genes: (Weissella_confusa_MAG_01__testmultiplegenomes.RAST.CDS.924 or Weissella_confusa_MAG_01__testmultiplegenomes.RAST.CDS.113) or Weissella_confusa_MAG_01__testmultiplegenomes.RAST.CDS.1184 or Weissella_confusa_MAG_01__testmultiplegenomes.RAST.CDS.1184

138. L-valine reversible transport via proton symport (VALt2r)
   proton [extracellular space] + L-valine [extracellular space] ⇌ proton [cytosol] + L-valine [cytosol]

139. xanthine transport in via proton symport (XANt2r)
   proton [extracellular space] + Xanthine [extracellular space] ⇌ proton [cytosol] + Xanthine [cytosol]
   Genes: Weissella_confusa_MAG_01__testmultiplegenomes.RAST.CDS.1142

140. D-Xylose Reversible Transport (XYLt)
   aldehydo-D-xylose [extracellular space] ⇌ aldehydo-D-xylose [cytosol]
   Genes: (Weissella_confusa_MAG_01__testmultiplegenomes.RAST.CDS.1269 or Weissella_confusa_MAG_01__testmultiplegenomes.RAST.CDS.467 or Weissella_confusa_MAG_01__testmultiplegenomes.RAST.CDS.559) or (Weissella_confusa_MAG_01__testmultiplegenomes.RAST.CDS.759 or Weissella_confusa_MAG_01__testmultiplegenomes.RAST.CDS.526 or Weissella_confusa_MAG_01__testmultiplegenomes.RAST.CDS.599)

141. zinc transport via ABC system (ZNabc), EC 3.6.3.5
   ATP [cytosol] + Water [cytosol] + Zinc [extracellular space] → ADP [cytosol] + proton [cytosol] + hydrogenphosphate [cytosol] + Zinc [cytosol]
   Genes: Weissella_confusa_MAG_01__testmultiplegenomes.RAST.CDS.744 or (Weissella_confusa_MAG_01__testmultiplegenomes.RAST.CDS.742 or Weissella_confusa_MAG_01__testmultiplegenomes.RAST.CDS.226) or Weissella_confusa_MAG_01__testmultiplegenomes.RAST.CDS.743

142. Major Facilitator(MFS) TCDB:2.A.1.14.6 (r2137)
   Chloride [extracellular space] ⇌ Chloride [cytosol]
   Genes: Weissella_confusa_MAG_01__testmultiplegenomes.RAST.CDS.926 or Weissella_confusa_MAG_01__testmultiplegenomes.RAST.CDS.926

143. Copper transport via ABC system (Cuabc), EC 3.6.3.4
   ATP [cytosol] + Cu2+ [extracellular space] + Water [cytosol] → ADP [cytosol] + Cu2+ [cytosol] + proton [cytosol] + hydrogenphosphate [cytosol]
   Genes: Weissella_confusa_MAG_01__testmultiplegenomes.RAST.CDS.306

144. Copper export via ATPase (Cut1), EC 3.6.3, 3.6.3.4
   ATP [cytosol] + Cu2+ [cytosol] + Water [cytosol] → ADP [cytosol] + Cu2+ [extracellular space] + proton [cytosol] + hydrogenphosphate [cytosol]
   Genes: Weissella_confusa_MAG_01__testmultiplegenomes.RAST.CDS.306

145. potassium transport via uniport reversible (facilitated diffusion) (Kt1r)
   potassium [extracellular space] ⇌ potassium [cytosol]

146. ammonium transport out via K+ antiport (NH4t4)
   potassium [cytosol] + Ammonium [extracellular space] → potassium [extracellular space] + Ammonium [cytosol]

147. spermidine transport via ABC system (SPMDabc), EC 3.6.3.31
   ATP [cytosol] + Water [cytosol] + Spermidine [extracellular space] → ADP [cytosol] + proton [cytosol] + hydrogenphosphate [cytosol] + Spermidine [cytosol]
   Genes: Weissella_confusa_MAG_01__testmultiplegenomes.RAST.CDS.534 or Weissella_confusa_MAG_01__testmultiplegenomes.RAST.CDS.649 or Weissella_confusa_MAG_01__testmultiplegenomes.RAST.CDS.532 or Weissella_confusa_MAG_01__testmultiplegenomes.RAST.CDS.533

148. spermidine transport out via proton antiport (SPMDt3)
   proton [extracellular space] + Spermidine [cytosol] → proton [cytosol] + Spermidine [extracellular space]